Pathway: Terpenoid backbone biosynthesis - Methylosinus sp. 3S-1
KEGG pathway myss00900
Organism: Methylosinus sp. 3S-1 (Prokaryotes > Bacteria > Alphaproteobacteria > Methylosinus)
Projected from a reference pathway through KEGG orthologs, so not all of it need apply to this organism.
Only part of this genome's gene assignments is listed here.
Class: Metabolism > Metabolism of terpenoids and polyketides

C5 isoprenoid biosynthesis, non-mevalonate pathway (module M00096, partly present):
1) D-Glyceraldehyde 3-phosphate + Pyruvate <=> 1-Deoxy-D-xylulose 5-phosphate. Reaction R05636.
2) 1-Deoxy-D-xylulose 5-phosphate => 2-C-Methyl-D-erythritol 4-phosphate. 2-C-Methyl-D-erythritol 4-phosphate + NADP+ <=> 1-Deoxy-D-xylulose 5-phosphate + NADPH + H+ (R05688, EC 1.1.1.267). Catalysed by 1-deoxy-D-xylulose-5-phosphate reductoisomerase: dxr (Ms3S1_00900).
3) 2-C-Methyl-D-erythritol 4-phosphate => 4-(Cytidine 5'-diphospho)-2-C-methyl-D-erythritol. 2-C-Methyl-D-erythritol 4-phosphate + CTP <=> 4-(Cytidine 5'-diphospho)-2-C-methyl-D-erythritol + Diphosphate (R05633, EC 2.7.7.60). Catalysed by 2-C-methyl-D-erythritol 4-phosphate cytidylyltransferase / 2-C-methyl-D-erythritol 2,4-cyclodiphosphate synthase: Ms3S1_03360.
4) 4-(Cytidine 5'-diphospho)-2-C-methyl-D-erythritol => 2-Phospho-4-(cytidine 5'-diphospho)-2-C-methyl-D-erythritol. Reaction R05634.
5) 2-Phospho-4-(cytidine 5'-diphospho)-2-C-methyl-D-erythritol => 2-C-Methyl-D-erythritol 2,4-cyclodiphosphate. 2-Phospho-4-(cytidine 5'-diphospho)-2-C-methyl-D-erythritol <=> 2-C-Methyl-D-erythritol 2,4-cyclodiphosphate + CMP (R05637, EC 4.6.1.12). Catalysed by 2-C-methyl-D-erythritol 4-phosphate cytidylyltransferase / 2-C-methyl-D-erythritol 2,4-cyclodiphosphate synthase: Ms3S1_03360.
6) 2-C-Methyl-D-erythritol 2,4-cyclodiphosphate => 1-Hydroxy-2-methyl-2-butenyl 4-diphosphate. 2-C-Methyl-D-erythritol 2,4-cyclodiphosphate + 2 Reduced ferredoxin <=> 1-Hydroxy-2-methyl-2-butenyl 4-diphosphate + H2O + 2 Oxidized ferredoxin (R08689, EC 1.17.7.1). Catalysed by (E)-4-hydroxy-3-methylbut-2-enyl-diphosphate synthase: ispG (Ms3S1_24300). Alternatively: 1-Hydroxy-2-methyl-2-butenyl 4-diphosphate + H2O + Oxidized flavodoxin <=> 2-C-Methyl-D-erythritol 2,4-cyclodiphosphate + Reduced flavodoxin (R10859, EC 1.17.7.3). Catalysed by (E)-4-hydroxy-3-methylbut-2-enyl-diphosphate synthase: ispG.
7) 1-Hydroxy-2-methyl-2-butenyl 4-diphosphate => Isopentenyl diphosphate. Reaction R05884.
8) Isopentenyl diphosphate <=> Dimethylallyl diphosphate. Reaction R01123.
